One subsystem of Lactobacillus plantarum strain Nizo2741 (Tjmoutinho/Lactobacillus), a genome-scale metabolic model of Lactiplantibacillus plantarum: 7 reactions and 8 genes.
The model file names no subsystems; reactions are grouped by the subsystem or pathway that their identifiers have in BiGG, VMH, KEGG or MetaCyc, so a group may be only a fragment of its pathway.

- 2-Oxoglutarate + L-Tyrosine <-> L-Glutamate + p-hydroxyphenylpyruvate in the cytosol. L-Tyrosine:2-oxoglutarate aminotransferase (EC 2.6.1.1, 2.6.1.5, 2.6.1.57), encoded by (1590_._208_._peg_._1468 or 1590_._208_._peg_._1789 or 1590_._208_._peg_._2348 or 1590_._208_._peg_._2349 or 1590_._208_._peg_._258 or 1590_._208_._peg_._558 or 1590_._208_._peg_._560) or 1590_._208_._peg_._2253.
- S-Adenosyl-L-methionine + 2-Octaprenyl-6-hydroxyphenol -> S-Adenosyl-homocysteine + H+ + 2-Octaprenyl-6-methoxyphenol in the cytosol. S-adenosyl-L-methionine:3-(all-trans-octaprenyl)benzene-1,2-diol 2-O-methyltransferase (EC 2.1.1.222), no gene assigned.
- S-Adenosyl-L-methionine + 2-Octaprenyl-6-methoxy-1,4-benzoquinone -> S-Adenosyl-homocysteine + H+ + 2-Octaprenyl-3-methyl-6-methoxy-1,4-benzoquinone in the cytosol. rxn03397_c (EC 2.1.1.201), no gene assigned.
- NADPH + O2 + H+ + 2-Octaprenyl-3-methyl-6-methoxy-1,4-benzoquinone -> H2O + NADP + 2-Octaprenyl-3-methyl-5-hydroxy-6-methoxy-1,4-benzoquinone in the cytosol. 2-Octaprenyl-3-methyl-6-methoxy-1,4-benzoquinone ,NADPH2:oxygen oxidoreductase (EC 1.14.13.-), no gene assigned.
- S-Adenosyl-L-methionine + 2-Octaprenyl-3-methyl-5-hydroxy-6-methoxy-1,4-benzoquinone -> S-Adenosyl-homocysteine + H+ + Ubiquinone-8 in the cytosol. 3-demethylubiquinone-9 3-o-methyltransferase (EC 2.1.1.64), no gene assigned.
- 4-Hydroxybenzoate + Farnesylfarnesylgeraniol -> PPi + H+ + 3-Octaprenyl-4-hydroxybenzoate in the cytosol. all-trans-octaprenyl-diphosphate:4-hydroxybenzoate 3-octaprenyltransferase (EC 2.5.1.-, 2.5.1.39), no gene assigned.
- H+ + 3-Octaprenyl-4-hydroxybenzoate -> CO2 + 2-Octaprenylphenol in the cytosol. 3-octaprenyl-4-hydroxybenzoate carboxy-lyase (EC 4.1.1.-), no gene assigned.

Subsystem: Ubiquinone and other terpenoid-quinone biosynthesis